SRR9222356.asm1 (Gibbons-Lab/2021_microbiome_course_data): Arginine and proline metabolism
Organism: an organism or community that the file does not name
35 reactions and 24 genes.
The model file names no subsystems; reactions are grouped by the subsystem or pathway that their identifiers have in BiGG, VMH, KEGG or MetaCyc, so a group may be only a fragment of its pathway.

1. Acetylornithine deacetylase (ACODA), EC 3.5.1.14, 3.5.1.16
   N2-Acetyl-L-ornithine + H2O → Acetate + Ornithine  (cytosol)
   Genes: k79_26_62

2. Ornithine Decarboxylase (ORNDC), EC 4.1.1.17
   H+ + Ornithine → CO2 + Putrescine  (cytosol)
   Genes: k79_23_30 or k79_55_95

3. Putrescine acetyltransferase (PTRCAT1), EC 2.3.1.57
   Acetyl-CoA + Putrescine → N Acetylputrescine + CoA + H+  (cytosol)
   Genes: k79_121_85 or k79_58_18

4. N acetylputrescine oxygen oxireductase  deaminating (APRTO2), EC 1.4.3.4
   N Acetylputrescine + H2O + O2 → Hydrogen peroxide + N4 Acetylaminobutanal + Ammonium  (cytosol)

5. N4 AcetylaminobutanalNAD oxidoreductase (NABTNO), EC 1.2.1.3
   H2O + N4 Acetylaminobutanal + NAD+ → 4 Acetamidobutanoate + 2 H+ + NADH  (cytosol)
   Genes: k79_32_63

6. Putrescine Transaminase (PTRCTA), EC 2.6.1.29, 2.6.1.82
   2-Oxoglutarate + Putrescine → 4-Aminobutanal + L-Glutamate  (cytosol)
   Genes: k79_65_110

7. Aminobutyraldehyde dehydrogenase (ABUTD), EC 1.2.1.-, 1.2.1.19, 1.2.1.3
   4-Aminobutanal + H2O + NAD+ → 4-Aminobutanoate + 2 H+ + NADH  (cytosol)
   Genes: k79_32_63

8. 4-aminobutyrate transaminase (ABTA), EC 2.6.1.19
   4-Aminobutanoate + 2-Oxoglutarate → L-Glutamate + Succinic semialdehyde  (cytosol)
   Genes: k79_65_110 or k79_67_2

9. N-acetylglutamate synthase (ACGS), EC 2.3.1.1
   Acetyl-CoA + L-Glutamate → N-Acetyl-L-glutamate + CoA + H+  (cytosol)
   Genes: k79_57_4

10. Acetylornithine transaminase (ACOTA), EC 2.6.1.11
   N2-Acetyl-L-ornithine + 2-Oxoglutarate ⇌ N-Acetyl-L-glutamate 5-semialdehyde + L-Glutamate  (cytosol)
   Genes: k79_65_110 or k79_67_2

11. Ornithine transaminase (ORNTA), EC 2.6.1.13
   2-Oxoglutarate + Ornithine ⇌ L-Glutamate 5-semialdehyde + L-Glutamate  (cytosol)
   Genes: k79_65_110

12. L-glutamate 5-semialdehyde dehydratase (spontaneous) (G5SADs)
   L-Glutamate 5-semialdehyde → 1-Pyrroline-5-carboxylate + H2O + H+  (cytosol)
   Genes: none (spontaneous)

13. Pyrroline-5-carboxylate reductase (P5CR), EC 1.5.1.2
   1-Pyrroline-5-carboxylate + 2 H+ + NADPH → NADP+ + L-Proline  (cytosol)
   Genes: k79_119_204

14. Pyrroline-5-carboxylate reductase(nadh) (P5CRx), EC 1.5.1.2, 1.5.99.8
   1-Pyrroline-5-carboxylate + 2 H+ + NADH → NAD+ + L-Proline  (cytosol)
   Genes: k79_119_204

15. Glutamate 5-kinase (GLU5K), EC 2.7.2.11
   ATP + L-Glutamate → ADP + L-Glutamate 5-phosphate  (cytosol)

16. Glutamate-5-semialdehyde dehydrogenase (G5SD), EC 1.2.1.41
   L-Glutamate 5-phosphate + H+ + NADPH → L-Glutamate 5-semialdehyde + NADP+ + Phosphate  (cytosol)

17. Succinate-semialdehyde dehydrogenase (NAD) (SSALx), EC 1.2.1.16, 1.2.1.24
   H2O + NAD+ + Succinic semialdehyde → 2 H+ + NADH + Succinate  (cytosol)
   Genes: k79_32_63 or k79_74_32 or k79_75_69

18. Succinate-semialdehyde dehydrogenase (NADP) (SSALy), EC 1.2.1.16, 1.2.1.79
   H2O + NADP+ + Succinic semialdehyde → 2 H+ + NADPH + Succinate  (cytosol)
   Genes: k79_32_63 or k79_74_32

19. Spermidine synthase (SPMS), EC 2.5.1.16
   S-Adenosylmethioninamine + Putrescine → 5-Methylthioadenosine + H+ + Spermidine  (cytosol)
   Genes: k79_23_32

20. Methylthioadenosine nucleosidase (MTAN), EC 3.2.2.16, 3.2.2.9
   5-Methylthioadenosine + H2O → 5-Methylthio-D-ribose + Adenine  (cytosol)
   Genes: k79_63_13

21. 5-methylthioribose kinase (MTRK), EC 2.7.1.100
   5-Methylthio-D-ribose + ATP → 5-Methylthio-5-deoxy-D-ribose 1-phosphate + ADP + H+  (cytosol)

22. 5-methylthioribose-1-phosphate isomerase (MTRI), EC 5.3.1.23
   5-Methylthio-5-deoxy-D-ribose 1-phosphate ⇌ 5-Methylthio-5-deoxy-D-ribulose 1-phosphate  (cytosol)

23. 5-Methylthio-5-deoxy-D-ribulose 1-phosphate dehydratase (MDRPD), EC 4.2.1.109
   5-Methylthio-5-deoxy-D-ribulose 1-phosphate → 2,3-diketo-5-methylthio-1-phosphopentane + H2O  (cytosol)

24. Adenosylmethionine decarboxylase (ADMDC), EC 4.1.1.50
   S-Adenosyl-L-methionine + H+ → S-Adenosylmethioninamine + CO2  (cytosol)
   Genes: k79_23_31

25. Aminopeptidase (pro-gly) (AMPTASEPG)
   H2O + L-Prolinylglycine → Glycine + L-Proline  (cytosol)
   Genes: k79_58_30 or k79_63_52

26. Carbamoyl-phosphate synthase (glutamine-hydrolysing) (CBPS), EC 6.3.5.5
   2 ATP + L-Glutamine + H2O + Bicarbonate → 2 ADP + Carbamoyl phosphate + L-Glutamate + 2 H+ + Phosphate  (cytosol)
   Genes: k79_26_25 or k79_26_27 or k79_26_28 or (k79_26_27 and k79_26_28)

27. Argininosuccinate lyase (ARGSL), EC 4.3.2.1
   N(omega)-(L-Arginino)succinate ⇌ L-Arginine + Fumarate  (cytosol)

28. Arginine decarboxylase (ARGDC), EC 4.1.1.19
   L-Arginine + H+ → Agmatine + CO2  (cytosol)
   Genes: k79_23_30

29. Agmatinase (AGMT), EC 3.5.3.11
   Agmatine + H2O → Putrescine + Urea  (cytosol)
   Genes: k79_23_33

30. L Arginine pyruvate transaminase (ARUH), EC 2.6.1.84
   L-Arginine + Pyruvate ⇌ 2-Oxoarginine + L-Alanine  (cytosol)
   Genes: k79_57_20

31. L erythro 4 Hydroxyglutamate2 oxoglutarate aminotransferase (EHGLAT), EC 2.6.1.23
   2-Oxoglutarate + L erythro 4 Hydroxyglutamate → 4 Hydroxy 2 oxoglutarate + L-Glutamate  (cytosol)
   Genes: k79_18_23 or k79_57_20 or k79_68_50

32. L hydroxyproline reductase  NAD (HPROa), EC 1.5.1.12, 1.5.1.2
   L 1 Pyrroline 3 hydroxy 5 carboxylate + 2 H+ + NADH → Trans 4 Hydroxy L proline + NAD+  (cytosol)
   Genes: k79_119_204

33. L hydroxyproline reductase  NADP (HPROb), EC 1.5.1.12, 1.5.1.2
   L 1 Pyrroline 3 hydroxy 5 carboxylate + 2 H+ + NADPH ⇌ Trans 4 Hydroxy L proline + NADP+  (cytosol)
   Genes: k79_119_204

34. Trans-4-Hydroxy-L-proline:NAD+ 5-oxidoreductase Arginine and proline metabolism EC:1.5.1.2 (HPROx), EC 1.5.1.12
   Trans 4 Hydroxy L proline + NAD+ ⇌ L 1 Pyrroline 3 hydroxy 5 carboxylate + 2 H+ + NADH  (cytosol)
   Genes: k79_119_204

35. L-1-pyrroline-3-hydroxy-5-carboxylate dehydrogenase (PHCD), EC 1.2.1.88, 1.5.1.12
   L 1 Pyrroline 3 hydroxy 5 carboxylate + 2 H2O + NAD+ → L erythro 4 Hydroxyglutamate + H+ + NADH  (cytosol)

Genes: k79_65_110, k79_67_2, k79_32_63, k79_57_4, k79_26_62, k79_23_31, k79_23_33, k79_58_30, k79_63_52, k79_23_30, k79_57_20, k79_26_25, k79_26_27, k79_26_28, k79_18_23, k79_68_50, k79_119_204, k79_63_13, k79_55_95, k79_121_85, k79_58_18, k79_23_32, k79_74_32, k79_75_69